SRR9274744.asm1 (Gibbons-Lab/2021_microbiome_course_data): Xylan Metabolism
Organism: an organism or community that the file does not name
5 reactions and 3 genes.
The model file names no subsystems; reactions are grouped by the subsystem or pathway that their identifiers have in BiGG, VMH, KEGG or MetaCyc, so a group may be only a fragment of its pathway.

1. Alpha-glucuronidase, de-branching xylan (GLCURS1)
   H2O + Xylan (4 backbone units, 1 glcur side chain) ⇌ D-Glucuronate + Xylotetraose  (cytosol)
   Genes: k141_105_5

2. Exo-xylosidase (XYLOS1)
   3 H2O + Xylotetraose ⇌ 4 D-Xylose  (cytosol)
   Genes: k141_103_15

3. Exo-xylosidase (XYLOS2)
   2 H2O + Xylotriose ⇌ 3 D-Xylose  (cytosol)
   Genes: k141_103_15

4. Exo-xylosidase (XYLOS3)
   H2O + Xylobiose ⇌ 2 D-Xylose  (cytosol)
   Genes: k141_103_15

5. Xylanase (endo-acting) (extracellular) (XYLe)
   H2O + Xylan (8 backbone units, 2 glcur side chain) → 2 Xylan (4 backbone units, 1 glcur side chain)  (extracellular space)
   Genes: k141_154_6